T_maritima_iLJ478 (ankueken/network_reduction_by_balanced_complexes): Cofactor and Prosthetic Group Biosynthesis
Organism: Thermotoga maritima MSB8
51 reactions and 35 genes.
The model file names no subsystems; reactions are grouped by the subsystem or pathway that their identifiers have in BiGG, VMH, KEGG or MetaCyc, so a group may be only a fragment of its pathway.

reaction | equation | compartment | EC | gene rule | PMID
ADCS: 4-amino-4-deoxychorismate synthase | Chorismate + L-Glutamine → 4-amino-4-deoxychorismate + L-Glutamate | cytosol | 2.6.1.85 | - | -
ADCL: 4-aminobenzoate synthase | 4-amino-4-deoxychorismate → 4-Aminobenzoate + H+ + Pyruvate | cytosol | 4.1.3.38 | - | -
DXPS: 1-deoxy-D-xylulose 5-phosphate synthase | Glyceraldehyde 3-phosphate + H+ + Pyruvate → CO2 + 1-deoxy-D-xylulose 5-phosphate | cytosol | 2.2.1.7 | TM1770 | -
DXPRIi_f: 1-deoxy-D-xylulose reductoisomerase | H+ + 1-deoxy-D-xylulose 5-phosphate + Nicotinamide adenine dinucleotide phosphate - reduced → 2-C-methyl-D-erythritol 4-phosphate + Nicotinamide adenine dinucleotide phosphate | cytosol | 1.1.1.267 | TM0889 | -
MEPCT: 2-C-methyl-D-erythritol 4-phosphate cytidylyltransferase | 2-C-methyl-D-erythritol 4-phosphate + CTP + H+ → 4-(cytidine 5'-diphospho)-2-C-methyl-D-erythritol + Diphosphate | cytosol | 2.7.7.60 | TM1393 | -
CDPMEK: 4-(cytidine 5'-diphospho)-2-C-methyl-D-erythritol kinase | ATP + 4-(cytidine 5'-diphospho)-2-C-methyl-D-erythritol → 2-phospho-4-(cytidine 5'-diphospho)-2-C-methyl-D-erythritol + H+ + ADP | cytosol | 2.7.1.148 | TM1383 | -
MECDPS: 2-C-methyl-D-erythritol 2,4-cyclodiphosphate synthase | 2-phospho-4-(cytidine 5'-diphospho)-2-C-methyl-D-erythritol → 2-C-methyl-D-erythritol 2,4-cyclodiphosphate + CMP | cytosol | 4.6.1.12 | TM0647 | -
MECDPDH2: 2C-methyl-D-erythritol 2,4 cyclodiphosphate dehydratase | 2-C-methyl-D-erythritol 2,4-cyclodiphosphate + Nicotinamide adenine dinucleotide - reduced → 1-hydroxy-2-methyl-2-(E)-butenyl 4-diphosphate + H2O + Nicotinamide adenine dinucleotide | cytosol | - | TM0891 | -
IPDPS: 1-hydroxy-2-methyl-2-(E)-butenyl 4-diphosphate reductase (ipdp) | H+ + 1-hydroxy-2-methyl-2-(E)-butenyl 4-diphosphate + Nicotinamide adenine dinucleotide - reduced → H2O + Isopentenyl diphosphate + Nicotinamide adenine dinucleotide | cytosol | 1.17.1.2 | TM1444 | -
DMATT: Dimethylallyltranstransferase | Dimethylallyl diphosphate + Isopentenyl diphosphate → Geranyl diphosphate + Diphosphate | cytosol | 2.5.1.1 | TM0161 | -
GRTT: Geranyltranstransferase | Geranyl diphosphate + Isopentenyl diphosphate → Farnesyl diphosphate + Diphosphate | cytosol | 2.5.1.10 | TM0161 | -
UDCPDPS: Undecaprenyl diphosphate synthase | Farnesyl diphosphate + 8 Isopentenyl diphosphate → Undecaprenyl diphosphate + 8 Diphosphate | cytosol | 2.5.1.31 | TM1398 | -
IPDDI_f: Isopentenyl-diphosphate D-isomerase | Isopentenyl diphosphate → Dimethylallyl diphosphate | cytosol | 5.3.3.2 | - | -
IPDDI_b: Isopentenyl-diphosphate D-isomerase | Dimethylallyl diphosphate → Isopentenyl diphosphate | cytosol | 5.3.3.2 | - | -
DXPRIi_b: 1-deoxy-D-xylulose reductoisomerase | 2-C-methyl-D-erythritol 4-phosphate + Nicotinamide adenine dinucleotide phosphate → H+ + 1-deoxy-D-xylulose 5-phosphate + Nicotinamide adenine dinucleotide phosphate - reduced | cytosol | 1.1.1.267 | TM0889 | -
THZPSN: Thiazole phosphate synthesis | ATP + L-Cysteine + 1-deoxy-D-xylulose 5-phosphate + L-Tyrosine → 4-Hydroxy-benzyl alcohol + CO2 + 4-Methyl-5-(2-phosphoethyl)-thiazole + H+ + H2O + L-Alanine + AMP + Diphosphate | cytosol | - | TM1267 | -
TMPPP: Thiamine-phosphate diphosphorylase | 2-Methyl-4-amino-5-hydroxymethylpyrimidine diphosphate + 4-Methyl-5-(2-phosphoethyl)-thiazole + H+ → Thiamin monophosphate + Diphosphate | cytosol | 2.5.1.3 | - | -
TMPK_f: Thiamine-phosphate kinase | ATP + Thiamin monophosphate → ADP + Thiamine diphosphate | cytosol | 2.7.4.16 | - | -
TMPK_b: Thiamine-phosphate kinase | ADP + Thiamine diphosphate → ATP + Thiamin monophosphate | cytosol | 2.7.4.16 | - | -
DHFS: Dihydrofolate synthase | ATP + L-Glutamate + Dihydropteroate → H+ + 7,8-Dihydrofolate + ADP + Phosphate | cytosol | 6.3.2.12, 6.3.2.17 | TM0166 | -
DHFR_f: Dihydrofolate reductase | H+ + 7,8-Dihydrofolate + Nicotinamide adenine dinucleotide phosphate - reduced → 5,6,7,8-Tetrahydrofolate + Nicotinamide adenine dinucleotide phosphate | cytosol | 1.5.1.3 | TM1641 | -
DHFR_b: Dihydrofolate reductase | 5,6,7,8-Tetrahydrofolate + Nicotinamide adenine dinucleotide phosphate → H+ + 7,8-Dihydrofolate + Nicotinamide adenine dinucleotide phosphate - reduced | cytosol | 1.5.1.3 | TM1641 | -
DB4PS: 3,4-Dihydroxy-2-butanone-4-phosphate synthase | D-Ribulose 5-phosphate → 3,4-dihydroxy-2-butanone 4-phosphate + H+ + Formate | cytosol | 4.1.99.12 | TM1826 | -
RBFSa: Riboflavin synthase | 4-(1-D-Ribitylamino)-5-aminouracil + 3,4-dihydroxy-2-butanone 4-phosphate → 2 H2O + 6,7-Dimethyl-8-(1-D-ribityl)lumazine + Phosphate | cytosol | 2.5.1.9, 2.5.1.78 | TM1827 and TM1825 | -
RBFSb: Riboflavin synthase | 2 6,7-Dimethyl-8-(1-D-ribityl)lumazine → 4-(1-D-Ribitylamino)-5-aminouracil + Riboflavin | cytosol | 2.5.1.9 | TM1827 and TM1825 | -
RBFK: Riboflavin kinase | ATP + Riboflavin → H+ + ADP + FMN | cytosol | 2.7.1.26 | - | -
FMNAT: FMN adenylyltransferase | ATP + H+ + FMN → Flavin adenine dinucleotide oxidized + Diphosphate | cytosol | 2.7.7.2 | TM0857 | -
APRAUR: 5-amino-6-(5-phosphoribosylamino)uracil reductase | 5-Amino-6-(5'-phosphoribosylamino)uracil + H+ + Nicotinamide adenine dinucleotide phosphate - reduced → 5-Amino-6-(5'-phosphoribitylamino)uracil + Nicotinamide adenine dinucleotide phosphate | cytosol | 1.1.1.193 | TM1828 | -
PMDPHT: Pyrimidine phosphatase | 5-Amino-6-(5'-phosphoribitylamino)uracil + H2O → 4-(1-D-Ribitylamino)-5-aminouracil + Phosphate | cytosol | 3.1.3.104, 3.1.3.- | - | -
ASP1DC: Aspartate 1-decarboxylase | H+ + L-Aspartate → CO2 + Beta-Alanine | cytosol | 4.1.1.15, 4.1.1.11 | TM0939 | -
PANTS: Pantothenate synthase | ATP + Beta-Alanine + (R)-Pantoate → H+ + AMP + (R)-Pantothenate + Diphosphate | cytosol | 6.3.2.1 | TM1077 | -
PNTK: Pantothenate kinase | ATP + (R)-Pantothenate → D-4'-Phosphopantothenate + H+ + ADP | cytosol | 2.7.1.33 | TM0883 | -
PPNCL2: Phosphopantothenate-cysteine ligase | D-4'-Phosphopantothenate + CTP + L-Cysteine → CMP + N-((R)-4-Phosphopantothenoyl)-L-cysteine + H+ + Diphosphate | cytosol | 6.3.2.5 | TM1687 | -
PPCDC: Phosphopantothenoylcysteine decarboxylase | N-((R)-4-Phosphopantothenoyl)-L-cysteine + H+ → CO2 + Pantetheine 4'-phosphate | cytosol | 4.1.1.36 | TM1687 | -
PTPATi_f: Pantetheine-phosphate adenylyltransferase | ATP + H+ + Pantetheine 4'-phosphate → Dephospho-CoA + Diphosphate | cytosol | 2.7.7.3 | TM0741 | -
DPCOAK: Dephospho-CoA kinase | ATP + Dephospho-CoA → Coenzyme A + H+ + ADP | cytosol | 2.7.1.24 | TM1387 | -
PTPATi_b: Pantetheine-phosphate adenylyltransferase | Dephospho-CoA + Diphosphate → ATP + H+ + Pantetheine 4'-phosphate | cytosol | 2.7.7.3 | TM0741 | -
GTPCI: GTP cyclohydrolase I | GTP + H2O → H+ + 2-Amino-4-hydroxy-6-(erythro-1,2,3-trihydroxypropyl)dihydropteridine triphosphate + Formate | cytosol | 3.5.4.16 | TM0039 | -
DNTPPA: Dihydroneopterin triphosphate pyrophosphatase | H2O + 2-Amino-4-hydroxy-6-(erythro-1,2,3-trihydroxypropyl)dihydropteridine triphosphate → H+ + Dihydroneopterin monophosphate + Diphosphate | cytosol | 3.6.1.67 | TM0317 | -
DNMPPA: Dihydroneopterin monophosphate dephosphorylase | H2O + Dihydroneopterin monophosphate → Dihydroneopterin + Phosphate | cytosol | 3.6.1.- | TM0317 | -
HMPK1: Hydroxymethylpyrimidine kinase (ATP) | ATP + 4-Amino-5-hydroxymethyl-2-methylpyrimidine → 4-Amino-2-methyl-5-phosphomethylpyrimidine + H+ + ADP | cytosol | 2.7.1.49 | TM0790 | -
PMPK: Phosphomethylpyrimidine kinase | ATP + 4-Amino-2-methyl-5-phosphomethylpyrimidine → 2-Methyl-4-amino-5-hydroxymethylpyrimidine diphosphate + ADP | cytosol | 2.7.4.7 | TM0790 | -
MOHMT: 3-methyl-2-oxobutanoate hydroxymethyltransferase | 3-Methyl-2-oxobutanoate + H2O + 5,10-Methylenetetrahydrofolate → 2-Dehydropantoate + 5,6,7,8-Tetrahydrofolate | cytosol | 2.1.2.11 | TM1728 | -
DPR: 2-dehydropantoate 2-reductase | 2-Dehydropantoate + H+ + Nicotinamide adenine dinucleotide phosphate - reduced → Nicotinamide adenine dinucleotide phosphate + (R)-Pantoate | cytosol | 1.1.1.169 | TM0550 | -
NADK: NAD kinase | ATP + Nicotinamide adenine dinucleotide → H+ + ADP + Nicotinamide adenine dinucleotide phosphate | cytosol | 2.7.1.23 | TM1733 | -
NADS1: NAD synthase (nh3) | ATP + Deamino-NAD+ + Ammonium → H+ + AMP + Nicotinamide adenine dinucleotide + Diphosphate | cytosol | 6.3.5.1, 6.3.1.5 | TM0645 or TM1253 | -
QULNS: Quinolinate synthase | Dihydroxyacetone phosphate + Iminoaspartate → 2 H2O + Phosphate + Quinolinate | cytosol | 2.5.1.72 | TM1644 | -
NNDPR: Nicotinate-nucleotide diphosphorylase (carboxylating) | 2 H+ + 5-Phospho-alpha-D-ribose 1-diphosphate + Quinolinate → CO2 + Nicotinate D-ribonucleotide + Diphosphate | cytosol | 2.4.2.19 | TM1645 | -
ACPS1: Acyl-carrier protein synthase | Coenzyme A + Apoprotein → Acyl carrier protein + H+ + Adenosine 3',5'-bisphosphate | cytosol | 2.7.8.7 | TM0692 | -
NMNAT_b: Nicotinamide-nucleotide adenylyltransferase | Nicotinamide adenine dinucleotide + Diphosphate → ATP + H+ + NMN | cytosol | 2.7.7.18, 2.7.7.1 | TM0097 | -
NMNAT_f: Nicotinamide-nucleotide adenylyltransferase | ATP + H+ + NMN → Nicotinamide adenine dinucleotide + Diphosphate | cytosol | 2.7.7.18, 2.7.7.1 | TM0097 | -

Genes: TM1383, TM1826, TM1641, TM0166, TM1828, TM0161, TM0317, TM1387, TM0550, TM0939, TM0889, TM1770, TM0857, TM0039, TM0790, TM0891, TM0647, TM1393, TM1728, TM1733, TM0645, TM1253, TM1444, TM0097, TM1645, TM1077, TM1644, TM0883, TM1827, TM1825, TM1687, TM0741, TM1267, TM0692, TM1398